Fatty acid synthesis in Streptococcus oralis Uo5
Subsystem of AGORA 1.03 Streptococcus oralis Uo5, a genome-scale metabolic model of Streptococcus oralis Uo5. It holds 92 reactions and 3 genes.

1. 10-methyl-undecanoyl-ACPmalonyl-[acyl-carrier-protein] C-acyltransferase (decarboxylating) (3OAS10M11)
   10-methyl-undecanoyl-ACP + H+ + Malonyl-[acyl-carrier protein] → 12-methyl-3-oxo-tridecanoyl-ACP + acyl carrier protein + CO2  (cytosol)
   Genes: g.3717.peg.740 and g.3717.peg.750

2. 12-methyl-3-oxo-tridecanoyl-ACPNADP+ oxidoreductase (3OAR12M13)
   12-methyl-3-oxo-tridecanoyl-ACP + H+ + NADPH ⇌ 12-methyl-3-hydroxy-tridecanoyl-ACP + NADP+  (cytosol)
   Genes: g.3717.peg.350

3. acyl-[acyl-carrier-protein] synthetase  (n-C18:0) (AACPS6), EC 6.2.1.20
   acyl carrier protein + ATP + octadecanoate (n-C18:0) → AMP + Octadecanoyl-ACP (n-C18:0ACP) + Diphosphate  (cytosol)

4. acyl-[acyl-carrier-protein] synthetase  (n-C12:0) (AACPS7), EC 6.2.1.
   acyl carrier protein + ATP + laurate → AMP + Dodecanoyl-ACP (n-C12:0ACP) + Diphosphate  (cytosol)

5. 3-oxoacyl-[acyl-carrier-protein] synthase (n-C14:0) (3OAS140), EC 2.3.1.86
   Dodecanoyl-ACP (n-C12:0ACP) + H+ + Malonyl-[acyl-carrier protein] → 3-Oxotetradecanoyl-[acyl-carrier protein] + acyl carrier protein + CO2  (cytosol)
   Genes: g.3717.peg.740 and g.3717.peg.750

6. 3-oxoacyl-[acyl-carrier-protein] reductase (n-C14:0) (3OAR140), EC 1.1.1.100, 2.3.1.-, 2.3.1.85
   3-Oxotetradecanoyl-[acyl-carrier protein] + H+ + NADPH ⇌ (R)-3-Hydroxytetradecanoyl-[acyl-carrier protein] + NADP+  (cytosol)
   Genes: g.3717.peg.350

7. 12-methyl-tridecanoyl-ACPmalonyl-[acyl-carrier-protein] C-acyltransferase (decarboxylating) (3OAS12M13)
   12-methyl-tridecanoyl-ACP + H+ + Malonyl-[acyl-carrier protein] → 14-methyl-3-oxo-pentadecanoyl-ACP + acyl carrier protein + CO2  (cytosol)
   Genes: g.3717.peg.740 and g.3717.peg.750

8. 14-methyl-3-oxo-pentadecanoyl-ACPNADP+ oxidoreductase (3OAR14M15)
   14-methyl-3-oxo-pentadecanoyl-ACP + H+ + NADPH ⇌ 14-methyl-3-hydroxy-pentadecanoyl-ACP + NADP+  (cytosol)
   Genes: g.3717.peg.350

9. 2-methylpropionyl-ACPmalonyl-[acyl-carrier-protein] C-acyltransferase (decarboxylating) (3OAS2M3)
   2-methylpropionyl-ACP,isobutyryl-ACP + H+ + Malonyl-[acyl-carrier protein] → 4-methyl-3-oxo-pentanoyl-ACP + acyl carrier protein + CO2  (cytosol)
   Genes: g.3717.peg.740 and g.3717.peg.750

10. 4-methyl-3-oxo-pentanoyl-ACPNADP+ oxidoreductase (3OAR4M5)
   4-methyl-3-oxo-pentanoyl-ACP + H+ + NADPH ⇌ 4-methyl-3-hydroxy-pentanoyl-ACP + NADP+  (cytosol)
   Genes: g.3717.peg.350

11. 3-methylbutanoyl-ACPmalonyl-[acyl-carrier-protein] C-acyltransferase (decarboxylating) (3OAS3M4)
   3-methylbutanoyl-ACP,isovaleryl-ACP + H+ + Malonyl-[acyl-carrier protein] → 5-methyl-3-oxo-hexanoyl-ACP + acyl carrier protein + CO2  (cytosol)
   Genes: g.3717.peg.740 and g.3717.peg.750

12. 5-methyl-3-oxo-hexanoyl-ACPNADP+ oxidoreductase (3OAR5M6)
   5-methyl-3-oxo-hexanoyl-ACP + H+ + NADPH ⇌ 5-methyl-3-hydroxy-hexanoyl-ACP + NADP+  (cytosol)
   Genes: g.3717.peg.350

13. 5-methyl-3-hydroxy-hexanoyl-ACP hydro-lyase (3HAD5M6)
   5-methyl-3-hydroxy-hexanoyl-ACP → 5-methyl-trans-hex-2-enoyl-ACP + H2O  (cytosol)
   Genes: unknown gene

14. 5mthex2eACP[c][e]:nad[c]P+ oxidoreductase (A-specific) (EAR5M6)
   5-methyl-trans-hex-2-enoyl-ACP + H+ + NADPH → 5-methyl-hexanoyl-ACP + NADP+  (cytosol)
   Genes: unknown gene

15. 5-methyl-hexanoyl-ACPmalonyl-[acyl-carrier-protein] C-acyltransferase (decarboxylating) (3OAS5M6)
   5-methyl-hexanoyl-ACP + H+ + Malonyl-[acyl-carrier protein] → 7-methyl-3-oxo-octanoyl-ACP + acyl carrier protein + CO2  (cytosol)
   Genes: g.3717.peg.750 and g.3717.peg.740

16. 7-methyl-3-oxo-octanoyl-ACPNADP+ oxidoreductase (3OAR7M8)
   7-methyl-3-oxo-octanoyl-ACP + H+ + NADPH ⇌ 7-methyl-3-hydroxy-octanoyl-ACP + NADP+  (cytosol)
   Genes: g.3717.peg.350

17. 7-methyl-3-hydroxy-octanoyl-ACP hydro-lyase (3HAD7M8)
   7-methyl-3-hydroxy-octanoyl-ACP → 7-methyl-trans-oct-2-enoyl-ACP + H2O  (cytosol)
   Genes: unknown gene

18. 7mtoct2eACP[c][e]:nad[c]P+ oxidoreductase (A-specific) (EAR7M8)
   7-methyl-trans-oct-2-enoyl-ACP + H+ + NADPH → 7-methyl-octanoyl-ACP + NADP+  (cytosol)
   Genes: unknown gene

19. 7-methyl-octanoyl-ACPmalonyl-[acyl-carrier-protein] C-acyltransferase (decarboxylating) (3OAS7M8)
   7-methyl-octanoyl-ACP + H+ + Malonyl-[acyl-carrier protein] → 9-methyl-3-oxo-decanoyl-ACP + acyl carrier protein + CO2  (cytosol)
   Genes: g.3717.peg.740 and g.3717.peg.750

20. 9-methyl-3-oxo-decanoyl-ACPNADP+ oxidoreductase (3OAR9M10)
   9-methyl-3-oxo-decanoyl-ACP + H+ + NADPH ⇌ 9-methyl-3-hydroxy-decanoyl-ACP + NADP+  (cytosol)
   Genes: g.3717.peg.350

21. 9-methyl-3-hydroxy-decanoyl-ACP hydro-lyase (3HAD9M10)
   9-methyl-3-hydroxy-decanoyl-ACP → 9-methyl-trans-dec-2-enoyl-ACP + H2O  (cytosol)
   Genes: unknown gene

22. 9mtdec2eACP[c][e]:nad[c]P+ oxidoreductase (A-specific (EAR9M10)
   9-methyl-trans-dec-2-enoyl-ACP + H+ + NADPH → 9-methyl-decanoyl-ACP + NADP+  (cytosol)
   Genes: unknown gene

23. 9-methyl-decanoyl-ACPmalonyl-[acyl-carrier-protein] C-acyltransferase (decarboxylating) (3OAS9M10)
   9-methyl-decanoyl-ACP + H+ + Malonyl-[acyl-carrier protein] → 11-methyl-3-oxo-dodecanoyl-ACP + acyl carrier protein + CO2  (cytosol)
   Genes: g.3717.peg.750 and g.3717.peg.740

24. 11-methyl-3-oxo-dodecanoyl-ACPNADP+ oxidoreductase (3OAR11M12)
   11-methyl-3-oxo-dodecanoyl-ACP + H+ + NADPH ⇌ 11-methyl-3-hydroxy-dodecanoyl-ACP + NADP+  (cytosol)
   Genes: g.3717.peg.350

25. 11-methyl-3-hydroxy-dodecanoyl-ACP hydro-lyase (3HAD11M12)
   11-methyl-3-hydroxy-dodecanoyl-ACP → 11-methyl-trans-dodec-2-enoyl-ACP + H2O  (cytosol)
   Genes: unknown gene

26. 11mtddec2eACP[c][e]:nad[c]P+ oxidoreductase (A-specific) (EAR11M12)
   11-methyl-trans-dodec-2-enoyl-ACP + H+ + NADPH → 11-methyl-dodecanoyl-ACP + NADP+  (cytosol)
   Genes: unknown gene

27. 11-methyl-dodecanoyl-ACPmalonyl-[acyl-carrier-protein] C-acyltransferase (decarboxylating) (3OAS11M12)
   11-methyl-dodecanoyl-ACP + H+ + Malonyl-[acyl-carrier protein] → 13-methyl-3-oxo-tetra-decanoyl-ACP + acyl carrier protein + CO2  (cytosol)
   Genes: g.3717.peg.740 and g.3717.peg.750

28. 13-methyl-3-oxo-tetra-decanoyl-ACPNADP+ oxidoreductase (3OAR13M14)
   13-methyl-3-oxo-tetra-decanoyl-ACP + H+ + NADPH ⇌ 13-methyl-3-hydroxy-tetra-decanoyl-ACP + NADP+  (cytosol)
   Genes: g.3717.peg.350

29. 13-methyl-3-hydroxy-tetra-decanoyl-ACP hydro-lyase (3HAD13M14)
   13-methyl-3-hydroxy-tetra-decanoyl-ACP → 13-methyl-trans-tetra-dec-2-enoyl-ACP + H2O  (cytosol)
   Genes: unknown gene

30. 13mtmrs2eACP[c][e]:nad[c]P+ oxidoreductase (A-specific) (EAR13M14)
   13-methyl-trans-tetra-dec-2-enoyl-ACP + H+ + NADPH → 13-methyl-tetra-decanoyl-ACP + NADP+  (cytosol)
   Genes: unknown gene

31. 13-methyl-tetra-decanoyl-ACPmalonyl-[acyl-carrier-protein] C-acyltransferase (decarboxylating) (3OAS13M14)
   13-methyl-tetra-decanoyl-ACP + H+ + Malonyl-[acyl-carrier protein] → 15-methyl-3-oxo-hexa-decanoyl-ACP + acyl carrier protein + CO2  (cytosol)
   Genes: g.3717.peg.740 and g.3717.peg.750

32. 15-methyl-3-oxo-hexa-decanoyl-ACPNADP+ oxidoreductase (3OAR15M16)
   15-methyl-3-oxo-hexa-decanoyl-ACP + H+ + NADPH ⇌ 15-methyl-3-hydroxy-hexa-decanoyl-ACP + NADP+  (cytosol)
   Genes: g.3717.peg.350

33. 15-methyl-3-hydroxy-hexa-decanoyl-ACP hydro-lyase (3HAD15M16)
   15-methyl-3-hydroxy-hexa-decanoyl-ACP → 15-methyl-trans-hexa-dec-2-enoyl-ACP + H2O  (cytosol)
   Genes: unknown gene

34. 15mtpalm2eACP[c][e]:nad[c]P+ oxidoreductase (A-specific) (EAR15M16)
   15-methyl-trans-hexa-dec-2-enoyl-ACP + H+ + NADPH → 15-methyl-hexa-decanoyl-ACP + NADP+  (cytosol)
   Genes: unknown gene

35. 4-methyl-3-oxo-hexanoyl-ACPmalonyl-[acyl-carrier-protein] C-acyltransferase (decarboxylating) (3OAS4M3O6)
   2-methylbutanoyl-ACP,2-methylbutyryl-ACP + H+ + Malonyl-[acyl-carrier protein] → 4-methyl-3-oxo-hexanoyl-ACP + acyl carrier protein + CO2  (cytosol)
   Genes: g.3717.peg.740 and g.3717.peg.750

36. 4-methyl-3-oxo-hexanoyl-ACPNADP+ oxidoreductase (3OAR4M6)
   4-methyl-3-oxo-hexanoyl-ACP + H+ + NADPH ⇌ 4-methyl-3-hydroxy-hexanoyl-ACP + NADP+  (cytosol)
   Genes: g.3717.peg.350

37. 4-methyl-3-hydroxy-hexanoyl-ACP hydro-lyase (3HAD4M6)
   4-methyl-3-hydroxy-hexanoyl-ACP → 4-methyl-trans-hex-2-enoyl-ACP + H2O  (cytosol)
   Genes: unknown gene

38. 4mthex2eACP[c][e]:nad[c]P+ oxidoreductase (A-specific) (EAR4M6)
   4-methyl-trans-hex-2-enoyl-ACP + H+ + NADPH → 4-methyl-hexanoyl-ACP + NADP+  (cytosol)
   Genes: unknown gene

39. 4-methyl-hexanoyl-ACPmalonyl-[acyl-carrier-protein] C-acyltransferase (decarboxylating) (3OAS4M6)
   4-methyl-hexanoyl-ACP + H+ + Malonyl-[acyl-carrier protein] → 6-methyl-3-oxo-octanoyl-ACP + acyl carrier protein + CO2  (cytosol)
   Genes: g.3717.peg.740 and g.3717.peg.750

40. 6-methyl-3-oxo-octanoyl-ACPNADP+ oxidoreductase (3OAR6M8)
   6-methyl-3-oxo-octanoyl-ACP + H+ + NADPH ⇌ 6-methyl-3-hydroxy-octanoyl-ACP + NADP+  (cytosol)
   Genes: g.3717.peg.350

41. 6-methyl-3-hydroxy-octanoyl-ACP hydro-lyase (3HAD6M8)
   6-methyl-3-hydroxy-octanoyl-ACP → 6-methyl-trans-oct-2-enoyl-ACP + H2O  (cytosol)
   Genes: unknown gene

42. 6mtoct2eACP[c][e]:nad[c]P+ oxidoreductase (A-specific) (EAR6M8)
   6-methyl-trans-oct-2-enoyl-ACP + H+ + NADPH → 6-methyl-octanoyl-ACP + NADP+  (cytosol)
   Genes: unknown gene

43. 6-methyl-octanoyl-ACPmalonyl-[acyl-carrier-protein] C-acyltransferase (decarboxylating) (3OAS6M8)
   6-methyl-octanoyl-ACP + H+ + Malonyl-[acyl-carrier protein] → 8-methyl-3-oxo-decanoyl-ACP + acyl carrier protein + CO2  (cytosol)
   Genes: g.3717.peg.750 and g.3717.peg.740

44. 8-methyl-3-oxo-decanoyl-ACPNADP+ oxidoreductase (3OAR8M10)
   8-methyl-3-oxo-decanoyl-ACP + H+ + NADPH ⇌ 8-methyl-3-hydroxy-decanoyl-ACP + NADP+  (cytosol)
   Genes: g.3717.peg.350

45. 8-methyl-3-hydroxy-decanoyl-ACP hydro-lyase (3HAD8M10)
   8-methyl-3-hydroxy-decanoyl-ACP → 8-methyl-trans-dec-2-enoyl-ACP + H2O  (cytosol)
   Genes: unknown gene

46. 8mtdec2eACP[c][e]:nad[c]P+ oxidoreductase (A-specific) (EAR8M10)
   8-methyl-trans-dec-2-enoyl-ACP + H+ + NADPH → 8-methyl-decanoyl-ACP + NADP+  (cytosol)
   Genes: unknown gene

47. 8-methyl-decanoyl-ACPmalonyl-[acyl-carrier-protein] C-acyltransferase (decarboxylating) (3OAS8M10)
   8-methyl-decanoyl-ACP + H+ + Malonyl-[acyl-carrier protein] → 10-methyl-3-oxo-dodecanoyl-ACP + acyl carrier protein + CO2  (cytosol)
   Genes: g.3717.peg.750 and g.3717.peg.740

48. 10-methyl-3-oxo-dodecanoyl-ACPNADP+ oxidoreductase (3OAR10M12)
   10-methyl-3-oxo-dodecanoyl-ACP + H+ + NADPH ⇌ 10-methyl-3-hydroxy-dodecanoyl-ACP + NADP+  (cytosol)
   Genes: g.3717.peg.350

49. 10-methyl-3-hydroxy-dodecanoyl-ACP hydro-lyase (3HAD10M12)
   10-methyl-3-hydroxy-dodecanoyl-ACP → 10-methyl-trans-dodec-2-enoyl-ACP + H2O  (cytosol)
   Genes: unknown gene

50. 10mtddec2eACP[c][e]:nad[c]P+ oxidoreductase (A-specific) (EAR10M12)
   10-methyl-trans-dodec-2-enoyl-ACP + H+ + NADPH → 10-methyl-dodecanoyl-ACP + NADP+  (cytosol)
   Genes: unknown gene

51. 10-methyl-dodecanoyl-ACPmalonyl-[acyl-carrier-protein] C-acyltransferase (decarboxylating) (3OAS10M12)
   10-methyl-dodecanoyl-ACP + H+ + Malonyl-[acyl-carrier protein] → 12-methyl-3-oxo-tetra-decanoyl-ACP + acyl carrier protein + CO2  (cytosol)
   Genes: g.3717.peg.750 and g.3717.peg.740

52. 12-methyl-3-oxo-tetra-decanoyl-ACPNADP+ oxidoreductase (3OAR12M14)
   12-methyl-3-oxo-tetra-decanoyl-ACP + H+ + NADPH ⇌ 12-methyl-3-hydroxy-tetra-decanoyl-ACP + NADP+  (cytosol)
   Genes: g.3717.peg.350

53. 12-methyl-3-hydroxy-tetra-decanoyl-ACP hydro-lyase (3HAD12M14)
   12-methyl-3-hydroxy-tetra-decanoyl-ACP → 12-methyl-trans-tetra-dec-2-enoyl-ACP + H2O  (cytosol)
   Genes: unknown gene

54. 12mtmrs2eACP[c][e]:nad[c]P+ oxidoreductase (A-specific) (EAR12M14)
   12-methyl-trans-tetra-dec-2-enoyl-ACP + H+ + NADPH → 12-methyl-tetra-decanoyl-ACP + NADP+  (cytosol)
   Genes: unknown gene

55. 12-methyl-tetra-decanoyl-ACPmalonyl-[acyl-carrier-protein] C-acyltransferase (decarboxylating) (3OAS12M14)
   12-methyl-tetra-decanoyl-ACP + H+ + Malonyl-[acyl-carrier protein] → 14-methyl-3-oxo-hexa-decanoyl-ACP + acyl carrier protein + CO2  (cytosol)
   Genes: g.3717.peg.740 and g.3717.peg.750

56. 14-methyl-3-oxo-hexa-decanoyl-ACPNADP+ oxidoreductase (3OAR14M16)
   14-methyl-3-oxo-hexa-decanoyl-ACP + H+ + NADPH ⇌ 14-methyl-3-hydroxy-hexa-decanoyl-ACP + NADP+  (cytosol)
   Genes: g.3717.peg.350

57. 14-methyl-3-hydroxy-hexa-decanoyl-ACP hydro-lyase (3HAD14M16)
   14-methyl-3-hydroxy-hexa-decanoyl-ACP → 14-methyl-trans-hexa-dec-2-enoyl-ACP + H2O  (cytosol)
   Genes: unknown gene

58. 14mtpalm2eACP[c][e]:nad[c]P+ oxidoreductase (A-specific) (EAR14M16)
   14-methyl-trans-hexa-dec-2-enoyl-ACP + H+ + NADPH → 14-methyl-hexa-decanoyl-ACP + NADP+  (cytosol)
   Genes: unknown gene

59. 4-methyl-pentanoyl-ACPmalonyl-[acyl-carrier-protein] C-acyltransferase (decarboxylating) (3OAS4M5)
   4-methyl-pentanoyl-ACP + H+ + Malonyl-[acyl-carrier protein] → 6-methyl-3-oxo-heptanoyl-ACP + acyl carrier protein + CO2  (cytosol)
   Genes: g.3717.peg.740 and g.3717.peg.750

60. 6-methyl-3-oxo-heptanoyl-ACPNADP+ oxidoreductase (3OAR6M7)
   6-methyl-3-oxo-heptanoyl-ACP + H+ + NADPH ⇌ 6-methyl-3-hydroxy-heptanoyl-ACP + NADP+  (cytosol)
   Genes: g.3717.peg.350

61. 6-methyl-heptanoyl-ACPmalonyl-[acyl-carrier-protein] C-acyltransferase (decarboxylating) (3OAS6M7)
   6-methyl-heptanoyl-ACP + H+ + Malonyl-[acyl-carrier protein] → 8-methyl-3-oxo-nonanoyl-ACP + acyl carrier protein + CO2  (cytosol)
   Genes: g.3717.peg.750 and g.3717.peg.740

62. 8-methyl-3-oxo-nonanoyl-ACPNADP+ oxidoreductase (3OAR8M9)
   8-methyl-3-oxo-nonanoyl-ACP + H+ + NADPH ⇌ 8-methyl-3-hydroxy-nonanoyl-ACP + NADP+  (cytosol)
   Genes: g.3717.peg.350

63. 8-methyl-nonanoyl-ACPmalonyl-[acyl-carrier-protein] C-acyltransferase (decarboxylating) (3OAS8M9)
   8-methyl-nonanoyl-ACP + H+ + Malonyl-[acyl-carrier protein] → 10-methyl-3-oxo-undecanoyl-ACP + acyl carrier protein + CO2  (cytosol)
   Genes: g.3717.peg.740 and g.3717.peg.750

64. 10-methyl-3-oxo-undecanoyl-ACPNADP+ oxidoreductase (3OAR10M11)
   10-methyl-3-oxo-undecanoyl-ACP + H+ + NADPH ⇌ 10-methyl-3-hydroxy-undecanoyl-ACP + NADP+  (cytosol)
   Genes: g.3717.peg.350

65. enoyl-[acyl-carrier-protein] reductase (NADH) (n-C10:0) (EAR100x), EC 2.3.1.-
   H+ + NADH + trans-Dec-2-enoyl-[acyl-carrier protein] → Decanoyl-ACP (n-C10:0ACP) + NAD+  (cytosol)

66. 3-oxoacyl-[acyl-carrier-protein] synthase (n-C12:0) (3OAS120), EC 2.3.1.86
   Decanoyl-ACP (n-C10:0ACP) + H+ + Malonyl-[acyl-carrier protein] → 3-Oxododecanoyl-[acyl-carrier protein] + acyl carrier protein + CO2  (cytosol)
   Genes: g.3717.peg.740 and g.3717.peg.750

67. 3-oxoacyl-[acyl-carrier-protein] reductase (n-C12:0) (3OAR120), EC 1.1.1.100, 2.3.1.-, 2.3.1.85
   3-Oxododecanoyl-[acyl-carrier protein] + H+ + NADPH ⇌ (R)-3-Hydroxydodecanoyl-[acyl-carrier protein] + NADP+  (cytosol)
   Genes: g.3717.peg.350

68. enoyl-[acyl-carrier-protein] reductase (NADH) (n-C12:0) (EAR120x), EC 2.3.1.-
   H+ + NADH + trans-Dodec-2-enoyl-[acyl-carrier protein] → Dodecanoyl-ACP (n-C12:0ACP) + NAD+  (cytosol)

69. enoyl-[acyl-carrier-protein] reductase (NADH) (n-C12:1) (EAR121x), EC 1.3.1.9
   H+ + NADH + trans-3-cis-5-dodecenoyl-[acyl-carrier protein] → cis-dodec-5-enoyl-[acyl-carrier protein] (n-C12:1) + NAD+  (cytosol)

70. enoyl-[acyl-carrier-protein] reductase (NADH) (n-C14:0) (EAR140x), EC 2.3.1.-
   H+ + NADH + trans-Tetradec-2-enoyl-[acyl-carrier protein] → Myristoyl-ACP (n-C14:0ACP) + NAD+  (cytosol)

71. 3-oxoacyl-[acyl-carrier-protein] synthase (n-C16:0) (3OAS160), EC 2.3.1.86
   H+ + Malonyl-[acyl-carrier protein] + Myristoyl-ACP (n-C14:0ACP) → 3-Oxohexadecanoyl-[acyl-carrier protein] + acyl carrier protein + CO2  (cytosol)
   Genes: g.3717.peg.740 and g.3717.peg.750

72. 3-oxoacyl-[acyl-carrier-protein] reductase (n-C16:0) (3OAR160), EC 1.1.1.100, 2.3.1.-, 2.3.1.85
   3-Oxohexadecanoyl-[acyl-carrier protein] + H+ + NADPH ⇌ R-3-hydroxypalmitoyl-[acyl-carrier protein] + NADP+  (cytosol)
   Genes: g.3717.peg.350

73. 3-hydroxy-palmetoyl-ACP synthesis (KAS_HP)
   2 H+ + Malonyl-[acyl-carrier protein] + Myristoyl-ACP (n-C14:0ACP) + NADPH → R-3-hydroxypalmitoyl-[acyl-carrier protein] + acyl carrier protein + CO2 + NADP+  (cytosol)

74. enoyl-[acyl-carrier-protein] reductase (NADH) (n-C14:1) (EAR141x), EC 1.3.1.9
   H+ + NADH + trans-3-cis-7-myristoleoyl-[acyl-carrier protein] → NAD+ + cis-tetradec-7-enoyl-[acyl-carrier protein] (n-C14:1)  (cytosol)

75. enoyl-[acyl-carrier-protein] reductase (NADH) (n-C16:0) (EAR160x), EC 1.3.1.9
   H+ + NADH + trans-Hexadec-2-enoyl-[acyl-carrier protein] → NAD+ + Palmitoyl-ACP (n-C16:0ACP)  (cytosol)

76. 3-oxoacyl-[acyl-carrier-protein] synthase (n-C18:0) (3OAS180), EC 2.3.1.41
   H+ + Malonyl-[acyl-carrier protein] + Palmitoyl-ACP (n-C16:0ACP) → 3-Oxooctadecanoyl-[acyl-carrier protein] + acyl carrier protein + CO2  (cytosol)
   Genes: g.3717.peg.750 and g.3717.peg.740

77. 3-oxoacyl-[acyl-carrier-protein] reductase (n-C18:0) (3OAR180), EC 1.1.1.100
   3-Oxooctadecanoyl-[acyl-carrier protein] + H+ + NADPH ⇌ (R)-3-Hydroxyoctadecanoyl-[acyl-carrier protein] + NADP+  (cytosol)
   Genes: g.3717.peg.350

78. enoyl-[acyl-carrier-protein] reductase (NADH) (n-C16:1) (EAR161x), EC 1.3.1.9
   H+ + NADH + trans-3-cis-9-palmitoleoyl-[acyl-carrier protein] → cis-hexadec-9-enoyl-[acyl-carrier protein] (n-C16:1) + NAD+  (cytosol)

79. enoyl-[acyl-carrier-protein] reductase (NADH) (n-C18:0) (EAR180x), EC 1.3.1.9
   H+ + NADH + trans-octadec-2-enoyl-[acyl-carrier protein] → NAD+ + Octadecanoyl-ACP (n-C18:0ACP)  (cytosol)

80. enoyl-[acyl-carrier-protein] reductase (NADH) (n-C18:1) (EAR181x), EC 1.3.1.9
   H+ + NADH + trans-3-cis-11-vacceoyl-[acyl-carrier protein] → NAD+ + cis-octadec-11-enoyl-[acyl-carrier protein] (n-C18:1)  (cytosol)

81. enoyl-[acyl-carrier-protein] reductase (NADH) (n-C4:0) (EAR40x), EC 2.3.1.-
   But-2-enoyl-[acyl-carrier protein] + H+ + NADH → Butyryl-ACP (n-C4:0ACP) + NAD+  (cytosol)

82. 3-oxoacyl-[acyl-carrier-protein] synthase (n-C6:0) (3OAS60), EC 2.3.1.86
   Butyryl-ACP (n-C4:0ACP) + H+ + Malonyl-[acyl-carrier protein] → 3-Oxohexanoyl-[acyl-carrier protein] + acyl carrier protein + CO2  (cytosol)
   Genes: g.3717.peg.750 and g.3717.peg.740

83. 3-oxoacyl-[acyl-carrier-protein] reductase (n-C6:0) (3OAR60), EC 1.1.1.100, 2.3.1.-, 2.3.1.85
   3-Oxohexanoyl-[acyl-carrier protein] + H+ + NADPH ⇌ (R)-3-Hydroxyhexanoyl-[acyl-carrier protein] + NADP+  (cytosol)
   Genes: g.3717.peg.350

84. enoyl-[acyl-carrier-protein] reductase (NADH) (n-C6:0) (EAR60x), EC 2.3.1.-
   H+ + NADH + trans-Hex-2-enoyl-[acyl-carrier protein] → Hexanoyl-ACP (n-C6:0ACP) + NAD+  (cytosol)

85. 3-oxoacyl-[acyl-carrier-protein] synthase (n-C8:0) (3OAS80), EC 2.3.1.86
   H+ + Hexanoyl-ACP (n-C6:0ACP) + Malonyl-[acyl-carrier protein] → 3-Oxooctanoyl-[acyl-carrier protein] + acyl carrier protein + CO2  (cytosol)
   Genes: g.3717.peg.750 and g.3717.peg.740

86. 3-oxoacyl-[acyl-carrier-protein] reductase (n-C8:0) (3OAR80), EC 1.1.1.100, 2.3.1.-, 2.3.1.85
   3-Oxooctanoyl-[acyl-carrier protein] + H+ + NADPH ⇌ (R)-3-Hydroxyoctanoyl-[acyl-carrier protein] + NADP+  (cytosol)
   Genes: g.3717.peg.350

87. enoyl-[acyl-carrier-protein] reductase (NADH) (n-C8:0) (EAR80x), EC 2.3.1.-
   H+ + NADH + trans-Oct-2-enoyl-[acyl-carrier protein] → NAD+ + Octanoyl-ACP (n-C8:0ACP)  (cytosol)

88. 3-oxoacyl-[acyl-carrier-protein] synthase (n-C10:0) (3OAS100), EC 2.3.1.86
   H+ + Malonyl-[acyl-carrier protein] + Octanoyl-ACP (n-C8:0ACP) → 3-Oxodecanoyl-[acyl-carrier protein] + acyl carrier protein + CO2  (cytosol)
   Genes: g.3717.peg.750 and g.3717.peg.740

89. 3-oxoacyl-[acyl-carrier-protein] reductase (n-C10:0) (3OAR100), EC 1.1.1.100, 2.3.1.-, 2.3.1.85
   3-Oxodecanoyl-[acyl-carrier protein] + H+ + NADPH ⇌ (R)-3-Hydroxydecanoyl-[acyl-carrier protein] + NADP+  (cytosol)
   Genes: g.3717.peg.350

90. beta-ketoacyl-ACP synthase (KAS14), EC 2.3.1.-, 2.3.1.179, 2.3.1.180
   Acetyl-ACP + H+ + Malonyl-[acyl-carrier protein] → acyl carrier protein + Acetoacetyl-ACP + CO2  (cytosol)
   Genes: g.3717.peg.750 and g.3717.peg.740

91. 3-oxoacyl-[acyl-carrier-protein] reductase (n-C4:0) (3OAR40), EC 1.1.1.100
   Acetoacetyl-ACP + H+ + NADPH ⇌ (3R)-3-Hydroxyacyl-[acyl-carrier protein] + NADP+  (cytosol)
   Genes: g.3717.peg.350

92. Fatty acid biosynthesis (n-C18:0) (C180SN)
   Acetoacetyl-ACP + 23 H+ + 7 Malonyl-[acyl-carrier protein] + 16 NADPH → 7 acyl carrier protein + 7 CO2 + 8 H2O + 16 NADP+ + Octadecanoyl-ACP (n-C18:0ACP)  (cytosol)
   Genes: unknown gene